A KEGG organism pathway
Organism: Altererythrobacter sp. N1 (Prokaryotes > Bacteria > Alphaproteobacteria > Altererythrobacter)
Genes are placed on KEGG's reference pathway by orthology. The organism may not use every step.
Only part of this genome's gene assignments is listed here.

## Reactions
* 5-Fluoromuconolactone => 2-Maleylacetate. 5-Fluoromuconolactone + H2O <=> 2-Maleylacetate + Hydrofluoric acid (R08120, EC 3.1.1.45). Catalysed by carboxymethylenebutenolidase: LBX01_08210.
* 4-Fluoromuconolactone => 2-Maleylacetate. 4-Fluoromuconolactone + H2O <=> 2-Maleylacetate + Hydrofluoric acid (R08121, EC 3.1.1.45). Catalysed by carboxymethylenebutenolidase: LBX01_08210.

This pathway is Fluorobenzoate degradation - Altererythrobacter sp. N1.
KEGG pathway altn00364
Class: Metabolism > Xenobiotics biodegradation and metabolism
